A KEGG organism pathway
Organism: Exiguobacterium sibiricum (Prokaryotes > Bacteria > Bacilli > Exiguobacterium)
Genes are placed on KEGG's reference pathway by orthology. The organism may not use every step.

Reaction sequence 1
(1) 5-Phospho-alpha-D-ribose 1-diphosphate => 1-(5-Phospho-D-ribosyl)-ATP. 1-(5-Phospho-D-ribosyl)-ATP + Diphosphate <=> ATP + 5-Phospho-alpha-D-ribose 1-diphosphate (R01071, EC 2.4.2.17). Catalysed by ATP phosphoribosyltransferase: Exig_2367; ATP phosphoribosyltransferase regulatory subunit: Exig_2368.
(2) 1-(5-Phospho-D-ribosyl)-ATP => Phosphoribosyl-AMP. 1-(5-Phospho-D-ribosyl)-ATP + H2O <=> Phosphoribosyl-AMP + Diphosphate (R04035, EC 3.6.1.31). Catalysed by phosphoribosyl-ATP pyrophosphohydrolase: Exig_2359.
(3) Phosphoribosyl-AMP => 5-(5-Phospho-D-ribosylaminoformimino)-1-(5-phosphoribosyl)-imidazole-4-carboxamide. Phosphoribosyl-AMP + H2O <=> 5-(5-Phospho-D-ribosylaminoformimino)-1-(5-phosphoribosyl)-imidazole-4-carboxamide (R04037, EC 3.5.4.19). Catalysed by phosphoribosyl-AMP cyclohydrolase: Exig_2360.
(4) 5-(5-Phospho-D-ribosylaminoformimino)-1-(5-phosphoribosyl)-imidazole-4-carboxamide <=> N-(5'-Phospho-D-1'-ribulosylformimino)-5-amino-1-(5''-phospho-D-ribosyl)-4-imidazolecarboxamide (R04640, EC 5.3.1.16). Catalysed by phosphoribosylformimino-5-aminoimidazole carboxamide ribotide isomerase: Exig_2362.
(5) N-(5'-Phospho-D-1'-ribulosylformimino)-5-amino-1-(5''-phospho-D-ribosyl)-4-imidazolecarboxamide => D-erythro-1-(Imidazol-4-yl)glycerol 3-phosphate. N-(5'-Phospho-D-1'-ribulosylformimino)-5-amino-1-(5''-phospho-D-ribosyl)-4-imidazolecarboxamide + L-Glutamine <=> D-erythro-1-(Imidazol-4-yl)glycerol 3-phosphate + 1-(5'-Phosphoribosyl)-5-amino-4-imidazolecarboxamide + L-Glutamate (R04558, EC 4.3.2.10). Catalysed by imidazole glycerol-phosphate synthase subunit HisF: Exig_2361; imidazole glycerol-phosphate synthase subunit HisH: Exig_2363.
(6) D-erythro-1-(Imidazol-4-yl)glycerol 3-phosphate => 3-(Imidazol-4-yl)-2-oxopropyl phosphate. D-erythro-1-(Imidazol-4-yl)glycerol 3-phosphate <=> 3-(Imidazol-4-yl)-2-oxopropyl phosphate + H2O (R03457, EC 4.2.1.19). Catalysed by imidazoleglycerol-phosphate dehydratase: Exig_2364.
(7) 3-(Imidazol-4-yl)-2-oxopropyl phosphate => L-Histidinol phosphate. L-Histidinol phosphate + 2-Oxoglutarate <=> 3-(Imidazol-4-yl)-2-oxopropyl phosphate + L-Glutamate (R03243, EC 2.6.1.9). Catalysed by histidinol-phosphate aminotransferase: Exig_2365.
(8) L-Histidinol phosphate => L-Histidinol. L-Histidinol phosphate + H2O <=> L-Histidinol + Orthophosphate (R03013, EC 3.1.3.15). Catalysed by histidinol-phosphatase (PHP family): Exig_2369.
(9) L-Histidinol => L-Histidinal. L-Histidinol + NAD+ <=> L-Histidinal + NADH + H+ (R03012, EC 1.1.1.23). Catalysed by histidinol dehydrogenase: Exig_2366.
(10) L-Histidinal => L-Histidine. L-Histidinal + H2O + NAD+ <=> L-Histidine + NADH + H+ (R01163, EC 1.1.1.23). Catalysed by histidinol dehydrogenase: Exig_2366.

Reaction sequence 2
(1) Phosphoenolpyruvate + D-Erythrose 4-phosphate => 2-Dehydro-3-deoxy-D-arabino-heptonate 7-phosphate. Phosphoenolpyruvate + D-Erythrose 4-phosphate + H2O <=> 2-Dehydro-3-deoxy-D-arabino-heptonate 7-phosphate + Orthophosphate (R01826, EC 2.5.1.54). Catalysed by 3-deoxy-7-phosphoheptulonate synthase / chorismate mutase: Exig_2243.
(2) 2-Dehydro-3-deoxy-D-arabino-heptonate 7-phosphate => 3-Dehydroquinate. 2-Dehydro-3-deoxy-D-arabino-heptonate 7-phosphate <=> 3-Dehydroquinate + Orthophosphate (R03083, EC 4.2.3.4). Catalysed by 3-dehydroquinate synthase: Exig_1794.
(3) 3-Dehydroquinate => 3-Dehydroshikimate. 3-Dehydroquinate <=> 3-Dehydroshikimate + H2O (R03084, EC 4.2.1.10). Catalysed by 3-dehydroquinate dehydratase II: Exig_0898.
(4) 3-Dehydroshikimate => Shikimate. Shikimate + NADP+ <=> 3-Dehydroshikimate + NADPH + H+ (R02413, EC 1.1.1.25). Catalysed by shikimate dehydrogenase: Exig_0765.
(5) Shikimate => Shikimate 3-phosphate. ATP + Shikimate <=> ADP + Shikimate 3-phosphate (R02412, EC 2.7.1.71). Catalysed by shikimate kinase: Exig_0887.
(6) Shikimate 3-phosphate => 5-O-(1-Carboxyvinyl)-3-phosphoshikimate. Phosphoenolpyruvate + Shikimate 3-phosphate <=> Orthophosphate + 5-O-(1-Carboxyvinyl)-3-phosphoshikimate (R03460, EC 2.5.1.19). Catalysed by 3-phosphoshikimate 1-carboxyvinyltransferase: Exig_1793.
(7) 5-O-(1-Carboxyvinyl)-3-phosphoshikimate => Chorismate. 5-O-(1-Carboxyvinyl)-3-phosphoshikimate <=> Chorismate + Orthophosphate (R01714, EC 4.2.3.5). Catalysed by chorismate synthase: Exig_1795.

Reaction sequence 3
(1) Glycerone phosphate <=> D-Glyceraldehyde 3-phosphate. D-Glyceraldehyde 3-phosphate <=> Glycerone phosphate (R01015, EC 5.3.1.1). Catalysed by triosephosphate isomerase (TIM): Exig_2395.
(2) D-Glyceraldehyde 3-phosphate <=> 3-Phospho-D-glyceroyl phosphate. D-Glyceraldehyde 3-phosphate + Orthophosphate + NAD+ <=> 3-Phospho-D-glyceroyl phosphate + NADH + H+ (R01061, EC 1.2.1.12, 1.2.1.59). Catalysed by glyceraldehyde 3-phosphate dehydrogenase (phosphorylating): Exig_2397; glyceraldehyde-3-phosphate dehydrogenase (NAD(P)+) (phosphorylating): Exig_2199. Alternatively: D-Glyceraldehyde 3-phosphate + Orthophosphate + NADP+ <=> 3-Phospho-D-glyceroyl phosphate + NADPH + H+ (R01063, EC 1.2.1.59). Catalysed by glyceraldehyde-3-phosphate dehydrogenase (NAD(P)+) (phosphorylating): Exig_2199.
(3) 3-Phospho-D-glyceroyl phosphate <=> 3-Phospho-D-glycerate. ATP + 3-Phospho-D-glycerate <=> ADP + 3-Phospho-D-glyceroyl phosphate (R01512, EC 2.7.2.3). Catalysed by phosphoglycerate kinase: Exig_2396.
(4) 3-Phospho-D-glycerate <=> 2-Phospho-D-glycerate. 2-Phospho-D-glycerate <=> 3-Phospho-D-glycerate (R01518, EC 5.4.2.11, 5.4.2.12). Catalysed by 2,3-bisphosphoglycerate-dependent phosphoglycerate mutase: Exig_0516, Exig_3005; 2,3-bisphosphoglycerate-independent phosphoglycerate mutase: Exig_2394.
(5) 2-Phospho-D-glycerate <=> Phosphoenolpyruvate. 2-Phospho-D-glycerate <=> Phosphoenolpyruvate + H2O (R00658, EC 4.2.1.11). Catalysed by enolase 1/2/3: Exig_2393.
(6) Phosphoenolpyruvate => Pyruvate. ATP + Pyruvate <=> ADP + Phosphoenolpyruvate (R00200, EC 2.7.1.40). Catalysed by pyruvate kinase: Exig_2211.

Reaction sequence 4
(1) Chorismate => Anthranilate. Chorismate + Ammonia <=> Anthranilate + Pyruvate + H2O (R00985, EC 4.1.3.27). Catalysed by anthranilate synthase component I: Exig_0922; anthranilate synthase component II: Exig_0923. Alternatively: Chorismate + L-Glutamine <=> Anthranilate + Pyruvate + L-Glutamate (R00986, EC 4.1.3.27). Catalysed by anthranilate synthase component I: Exig_0922; anthranilate synthase component II: Exig_0923.
(2) Anthranilate => N-(5-Phospho-D-ribosyl)anthranilate. N-(5-Phospho-D-ribosyl)anthranilate + Diphosphate <=> Anthranilate + 5-Phospho-alpha-D-ribose 1-diphosphate (R01073, EC 2.4.2.18). Catalysed by anthranilate phosphoribosyltransferase: Exig_0924.
(3) N-(5-Phospho-D-ribosyl)anthranilate <=> 1-(2-Carboxyphenylamino)-1-deoxy-D-ribulose 5-phosphate (R03509, EC 5.3.1.24). Catalysed by phosphoribosylanthranilate isomerase: Exig_0926.
(4) 1-(2-Carboxyphenylamino)-1-deoxy-D-ribulose 5-phosphate => Indoleglycerol phosphate. 1-(2-Carboxyphenylamino)-1-deoxy-D-ribulose 5-phosphate <=> Indoleglycerol phosphate + CO2 + H2O (R03508, EC 4.1.1.48). Catalysed by indole-3-glycerol phosphate synthase: Exig_0925.
(5) Indoleglycerol phosphate => L-Tryptophan. L-Serine + Indoleglycerol phosphate <=> L-Tryptophan + D-Glyceraldehyde 3-phosphate + H2O (R02722, EC 4.2.1.20). Catalysed by tryptophan synthase alpha chain: Exig_0928; tryptophan synthase beta chain: Exig_0927.

Reaction sequence 5
(1) L-Methionine => S-Adenosyl-L-methionine. Orthophosphate + Diphosphate + S-Adenosyl-L-methionine <=> ATP + L-Methionine + H2O (R00177, EC 2.5.1.6). Catalysed by S-adenosylmethionine synthetase: Exig_2284.
(2) S-Adenosyl-L-methionine <=> S-Adenosyl-L-homocysteine (R10404, EC 2.1.1.-). Catalysed by putative AdoMet-dependent methyltransferase: Exig_2346.
(3) S-Adenosyl-L-homocysteine => S-Ribosyl-L-homocysteine. S-Adenosyl-L-homocysteine + H2O <=> S-Ribosyl-L-homocysteine + Adenine (R00194, EC 3.2.2.9). Catalysed by adenosylhomocysteine nucleosidase: Exig_1452, Exig_2065.
(4) S-Ribosyl-L-homocysteine => L-Homocysteine. S-Ribosyl-L-homocysteine <=> (S)-4,5-Dihydroxypentane-2,3-dione + L-Homocysteine (R01291, EC 4.4.1.21). Catalysed by S-ribosylhomocysteine lyase: Exig_2345.
(5) L-Homocysteine => L-Cystathionine. O-Acetyl-L-serine + L-Homocysteine <=> L-Cystathionine + Acetate (R10305, EC 2.5.1.134). Catalysed by cystathionine beta-synthase (O-acetyl-L-serine): Exig_2344.
(6) L-Cystathionine => L-Cysteine. L-Cystathionine + H2O <=> L-Cysteine + Ammonia + 2-Oxobutanoate (R01001, EC 4.4.1.1). Catalysed by cystathionine gamma-lyase / homocysteine desulfhydrase: Exig_2343.

Reaction sequence 6
(1) L-Glutamate => N-Acetyl-L-glutamate. Acetyl-CoA + L-Glutamate <=> CoA + N-Acetyl-L-glutamate (R00259, EC 2.3.1.1). Catalysed by glutamate N-acetyltransferase / amino-acid N-acetyltransferase: Exig_0569.
(2) N-Acetyl-L-glutamate => N-Acetyl-L-glutamate 5-phosphate. ATP + N-Acetyl-L-glutamate <=> ADP + N-Acetyl-L-glutamate 5-phosphate (R02649, EC 2.7.2.8). Catalysed by acetylglutamate kinase: Exig_0570.
(3) N-Acetyl-L-glutamate 5-phosphate => N-Acetyl-L-glutamate 5-semialdehyde. N-Acetyl-L-glutamate 5-semialdehyde + Orthophosphate + NADP+ <=> N-Acetyl-L-glutamate 5-phosphate + NADPH + H+ (R03443, EC 1.2.1.38). Catalysed by N-acetyl-gamma-glutamyl-phosphate reductase: Exig_0568.
(4) N-Acetyl-L-glutamate 5-semialdehyde => N-Acetylornithine. N-Acetylornithine + 2-Oxoglutarate <=> N-Acetyl-L-glutamate 5-semialdehyde + L-Glutamate (R02283, EC 2.6.1.11). Catalysed by acetylornithine/N-succinyldiaminopimelate aminotransferase: Exig_0571.
(5) N-Acetylornithine => L-Ornithine. N-Acetylornithine + L-Glutamate <=> L-Ornithine + N-Acetyl-L-glutamate (R02282, EC 2.3.1.35). Catalysed by glutamate N-acetyltransferase / amino-acid N-acetyltransferase: Exig_0569.

Reaction sequence 7
(1) D-Fructose 6-phosphate + D-Glyceraldehyde 3-phosphate <=> D-Erythrose 4-phosphate + D-Xylulose 5-phosphate (R01067, EC 2.2.1.1). Catalysed by transketolase: Exig_1098.
(2) D-Erythrose 4-phosphate + D-Fructose 6-phosphate <=> Sedoheptulose 7-phosphate + D-Glyceraldehyde 3-phosphate. Sedoheptulose 7-phosphate + D-Glyceraldehyde 3-phosphate <=> D-Erythrose 4-phosphate + D-Fructose 6-phosphate (R08575, EC 2.2.1.2). Catalysed by transaldolase: Exig_2730.
(3) Sedoheptulose 7-phosphate + D-Glyceraldehyde 3-phosphate <=> D-Ribose 5-phosphate + D-Xylulose 5-phosphate (R01641, EC 2.2.1.1). Catalysed by transketolase: Exig_1098.
(4) D-Xylulose 5-phosphate <=> D-Ribulose 5-phosphate. D-Ribulose 5-phosphate <=> D-Xylulose 5-phosphate (R01529, EC 5.1.3.1). Catalysed by ribulose-phosphate 3-epimerase: Exig_1921.
(5) D-Ribulose 5-phosphate <=> D-Ribose 5-phosphate. D-Ribose 5-phosphate <=> D-Ribulose 5-phosphate (R01056, EC 5.3.1.6). Catalysed by ribose 5-phosphate isomerase A: Exig_1166; ribose 5-phosphate isomerase B: Exig_2695.

Reaction sequence 8
(1) D-Ribulose 5-phosphate + Formaldehyde <=> D-arabino-Hex-3-ulose 6-phosphate (R05338, EC 4.1.2.43). Catalysed by 3-hexulose-6-phosphate synthase: Exig_2372.
(2) D-arabino-Hex-3-ulose 6-phosphate <=> D-Fructose 6-phosphate (R05339, EC 5.3.1.27). Catalysed by 6-phospho-3-hexuloisomerase: Exig_2371.
(3) D-Fructose 6-phosphate <=> D-Fructose 1,6-bisphosphate. ATP + D-Fructose 6-phosphate <=> ADP + D-Fructose 1,6-bisphosphate (R00756, EC 2.7.1.11). Catalysed by 6-phosphofructokinase 1: Exig_2212.
(4) D-Fructose 1,6-bisphosphate <=> D-Glyceraldehyde 3-phosphate. D-Fructose 1,6-bisphosphate <=> Glycerone phosphate + D-Glyceraldehyde 3-phosphate (R01068, EC 4.1.2.13). Catalysed by fructose-bisphosphate aldolase, class II: Exig_2731.

Reaction sequence 9
(1) Oxaloacetate + Acetyl-CoA => Citrate. Citrate + CoA <=> Acetyl-CoA + H2O + Oxaloacetate (R00351, EC 2.3.3.5). Catalysed by 2-methylcitrate synthase: Exig_2209.
(2) Citrate => Isocitrate. Citrate <=> cis-Aconitate + H2O (R01325, EC 4.2.1.3). Catalysed by aconitate hydratase A / 2-methylisocitrate dehydratase: Exig_1143. Then: Isocitrate <=> cis-Aconitate + H2O (R01900, EC 4.2.1.3). Catalysed by aconitate hydratase A / 2-methylisocitrate dehydratase: Exig_1143. Alternatively: Citrate <=> Isocitrate (R01324, EC 4.2.1.3). Catalysed by aconitate hydratase A / 2-methylisocitrate dehydratase: Exig_1143.
(3) Isocitrate => 2-Oxoglutarate. Isocitrate + NADP+ <=> Oxalosuccinate + NADPH + H+ (R01899, EC 1.1.1.42). Catalysed by isocitrate dehydrogenase: Exig_2208. Then: Oxalosuccinate <=> 2-Oxoglutarate + CO2 (R00268, EC 1.1.1.42). Catalysed by isocitrate dehydrogenase: Exig_2208. Alternatively: Isocitrate + NADP+ <=> 2-Oxoglutarate + CO2 + NADPH + H+ (R00267, EC 1.1.1.42). Catalysed by isocitrate dehydrogenase: Exig_2208.

Reaction sequence 10
(1) Carbamoyl phosphate + L-Ornithine => L-Citrulline. Carbamoyl phosphate + L-Ornithine <=> Orthophosphate + L-Citrulline (R01398, EC 2.1.3.3). Catalysed by ornithine carbamoyltransferase: Exig_0574.
(2) L-Citrulline + L-Aspartate => N-(L-Arginino)succinate. ATP + L-Citrulline + L-Aspartate <=> AMP + Diphosphate + N-(L-Arginino)succinate (R01954, EC 6.3.4.5). Catalysed by argininosuccinate synthase: Exig_0483.
(3) N-(L-Arginino)succinate => L-Arginine + Fumarate. N-(L-Arginino)succinate <=> Fumarate + L-Arginine (R01086, EC 4.3.2.1). Catalysed by argininosuccinate lyase: Exig_0484.

Reaction sequence 11
(1) L-Serine => O-Acetyl-L-serine. L-Serine + Acetyl-CoA <=> O-Acetyl-L-serine + CoA (R00586, EC 2.3.1.30). Catalysed by serine O-acetyltransferase: Exig_0074.
(2) O-Acetyl-L-serine + Hydrogen sulfide => L-Cysteine. O-Acetyl-L-serine + Hydrogen sulfide <=> L-Cysteine + Acetate (R00897, EC 2.5.1.47). Catalysed by cysteine synthase: Exig_0056.

Reaction sequence 12 (genes listed for only part of it)
(1) L-Aspartate => 4-Phospho-L-aspartate. ATP + L-Aspartate <=> ADP + 4-Phospho-L-aspartate (R00480, EC 2.7.2.4). Catalysed by aspartate kinase: Exig_0485.
(2) 4-Phospho-L-aspartate => L-Aspartate 4-semialdehyde. L-Aspartate 4-semialdehyde + Orthophosphate + NADP+ <=> 4-Phospho-L-aspartate + NADPH + H+ (R02291, EC 1.2.1.11). Catalysed by aspartate-semialdehyde dehydrogenase: Exig_0486.
(3) L-Aspartate 4-semialdehyde => (2S,4S)-4-Hydroxy-2,3,4,5-tetrahydrodipicolinate. L-Aspartate 4-semialdehyde + Pyruvate <=> (2S,4S)-4-Hydroxy-2,3,4,5-tetrahydrodipicolinate + H2O (R10147, EC 4.3.3.7). Catalysed by 4-hydroxy-tetrahydrodipicolinate synthase: Exig_0487, Exig_1328.
(4) (2S,4S)-4-Hydroxy-2,3,4,5-tetrahydrodipicolinate => 2,3,4,5-Tetrahydrodipicolinate. 2,3,4,5-Tetrahydrodipicolinate + NAD+ + H2O <=> (2S,4S)-4-Hydroxy-2,3,4,5-tetrahydrodipicolinate + NADH + H+ (R04198, EC 1.17.1.8). Catalysed by 4-hydroxy-tetrahydrodipicolinate reductase: Exig_0488. Alternatively: 2,3,4,5-Tetrahydrodipicolinate + NADP+ + H2O <=> (2S,4S)-4-Hydroxy-2,3,4,5-tetrahydrodipicolinate + NADPH + H+ (R04199, EC 1.17.1.8). Catalysed by 4-hydroxy-tetrahydrodipicolinate reductase: Exig_0488.
(5) 2,3,4,5-Tetrahydrodipicolinate => N-Succinyl-2-L-amino-6-oxoheptanedioate. Succinyl-CoA + 2,3,4,5-Tetrahydrodipicolinate + H2O <=> CoA + N-Succinyl-2-L-amino-6-oxoheptanedioate (R04365, EC 2.3.1.117). Catalysed by 2,3,4,5-tetrahydropyridine-2,6-dicarboxylate N-succinyltransferase: Exig_0489.
(6) N-Succinyl-2-L-amino-6-oxoheptanedioate => N-Succinyl-LL-2,6-diaminoheptanedioate. N-Succinyl-LL-2,6-diaminoheptanedioate + 2-Oxoglutarate <=> N-Succinyl-2-L-amino-6-oxoheptanedioate + L-Glutamate (R04475, EC 2.6.1.17). Catalysed by acetylornithine/N-succinyldiaminopimelate aminotransferase: Exig_0571.
(7) N-Succinyl-LL-2,6-diaminoheptanedioate => LL-2,6-Diaminoheptanedioate. N-Succinyl-LL-2,6-diaminoheptanedioate + H2O <=> Succinate + LL-2,6-Diaminoheptanedioate (R02734, EC 3.5.1.18). Catalysed by succinyl-diaminopimelate desuccinylase: Exig_2268, Exig_2984.
(8) LL-2,6-Diaminoheptanedioate => meso-2,6-Diaminoheptanedioate. Reaction R02735. No gene is listed for this step.
(9) meso-2,6-Diaminoheptanedioate => L-Lysine. meso-2,6-Diaminoheptanedioate <=> L-Lysine + CO2 (R00451, EC 4.1.1.20). Catalysed by diaminopimelate decarboxylase: Exig_0492.

Reaction sequence 13 (genes listed for only part of it)
(1) 3-Phospho-D-glycerate <=> 3-Phosphonooxypyruvate. 3-Phospho-D-glycerate + NAD+ <=> 3-Phosphonooxypyruvate + NADH + H+ (R01513, EC 1.1.1.95). Catalysed by D-3-phosphoglycerate dehydrogenase / 2-oxoglutarate reductase: Exig_1690.
(2) 3-Phosphonooxypyruvate <=> O-Phospho-L-serine. O-Phospho-L-serine + 2-Oxoglutarate <=> 3-Phosphonooxypyruvate + L-Glutamate (R04173, EC 2.6.1.52). Catalysed by phosphoserine aminotransferase: Exig_1689.
(3) O-Phospho-L-serine => L-Serine. Reaction R00582. No gene is listed for this step.

Further reactions
  Pyruvate => (S)-2-Acetolactate. (S)-2-Acetolactate + CO2 <=> 2 Pyruvate (R00226, EC 2.2.1.6). Catalysed by acetolactate synthase I/II/III large subunit: Exig_0262, Exig_2261.
  3-Methyl-2-oxobutanoic acid <=> L-Valine. L-Valine + 2-Oxoglutarate <=> 3-Methyl-2-oxobutanoic acid + L-Glutamate (R01214, EC 2.6.1.42). Catalysed by branched-chain amino acid aminotransferase: Exig_0490.
  2-Oxobutanoate => (S)-2-Aceto-2-hydroxybutanoate. Pyruvate + 2-Oxobutanoate <=> (S)-2-Aceto-2-hydroxybutanoate + CO2 (R08648, EC 2.2.1.6). Catalysed by acetolactate synthase I/II/III large subunit: Exig_0262, Exig_2261.
  (S)-3-Methyl-2-oxopentanoic acid <=> L-Isoleucine. L-Isoleucine + 2-Oxoglutarate <=> (S)-3-Methyl-2-oxopentanoic acid + L-Glutamate (R02199, EC 2.6.1.42). Catalysed by branched-chain amino acid aminotransferase: Exig_0490.
  N6-Acetyl-LL-2,6-diaminoheptanedioate => LL-2,6-Diaminoheptanedioate. N6-Acetyl-LL-2,6-diaminoheptanedioate + H2O <=> Acetate + LL-2,6-Diaminoheptanedioate (R02733, EC 3.5.1.47). Catalysed by N-acetyldiaminopimelate deacetylase: Exig_2019.
  L-Cystathionine => L-Homocysteine. L-Cystathionine + H2O <=> L-Homocysteine + Ammonia + Pyruvate (R01286, EC 4.4.1.13). Catalysed by cysteine-S-conjugate beta-lyase: Exig_1732.
  L-Arginine => L-Ornithine + Urea. L-Arginine + H2O <=> L-Ornithine + Urea (R00551, EC 3.5.3.1). Catalysed by arginase: Exig_0135.
  (S)-1-Pyrroline-5-carboxylate => L-Proline. L-Proline + NADP+ <=> (S)-1-Pyrroline-5-carboxylate + NADPH + H+ (R01251, EC 1.5.1.2). Catalysed by pyrroline-5-carboxylate reductase: Exig_2898.
  Chorismate <=> Prephenate (R01715, EC 5.4.99.5). Catalysed by 3-deoxy-7-phosphoheptulonate synthase / chorismate mutase: Exig_2243.
  Prephenate => Phenylpyruvate. Prephenate <=> Phenylpyruvate + H2O + CO2 (R01373, EC 4.2.1.51, 4.2.1.91). Catalysed by cyclohexadienyl dehydratase: Exig_1225.
  Phenylpyruvate => L-Phenylalanine. L-Phenylalanine + 2-Oxoglutarate <=> Phenylpyruvate + L-Glutamate (R00694, EC 2.6.1.1, 2.6.1.9). Catalysed by aspartate aminotransferase: Exig_1774; histidinol-phosphate aminotransferase: Exig_2365.
  3-(4-Hydroxyphenyl)pyruvate => L-Tyrosine. L-Tyrosine + 2-Oxoglutarate <=> 3-(4-Hydroxyphenyl)pyruvate + L-Glutamate (R00734, EC 2.6.1.1, 2.6.1.9). Catalysed by aspartate aminotransferase: Exig_1774; histidinol-phosphate aminotransferase: Exig_2365.
  L-Arogenate => L-Phenylalanine. L-Arogenate <=> L-Phenylalanine + H2O + CO2 (R00691, EC 4.2.1.51, 4.2.1.91). Catalysed by cyclohexadienyl dehydratase: Exig_1225.
  D-Ribose 5-phosphate => 5-Phospho-alpha-D-ribose 1-diphosphate. ATP + D-Ribose 5-phosphate <=> AMP + 5-Phospho-alpha-D-ribose 1-diphosphate (R01049, EC 2.7.6.1). Catalysed by ribose-phosphate pyrophosphokinase: Exig_0042.
  Pyruvate => Oxaloacetate. ATP + Pyruvate + HCO3- <=> ADP + Orthophosphate + Oxaloacetate (R00344, EC 6.4.1.1). Catalysed by pyruvate carboxylase: Exig_1992.
  L-Aspartate <=> Oxaloacetate. L-Aspartate + 2-Oxoglutarate <=> Oxaloacetate + L-Glutamate (R00355, EC 2.6.1.1). Catalysed by aspartate aminotransferase: Exig_1774.
  L-Aspartate => L-Asparagine. ATP + L-Aspartate + Ammonia <=> AMP + Diphosphate + L-Asparagine (R00483, EC 6.3.1.1). Catalysed by aspartate--ammonia ligase: Exig_0582.
  L-Glutamate => L-Glutamine. ATP + L-Glutamate + Ammonia <=> ADP + Orthophosphate + L-Glutamine (R00253, EC 6.3.1.2). Catalysed by glutamine synthetase: Exig_1083.
  L-Glutamine => L-Glutamate. 2 L-Glutamate + NADP+ <=> L-Glutamine + 2-Oxoglutarate + NADPH + H+ (R00114, EC 1.4.1.13). Catalysed by glutamate synthase (NADPH) large chain: Exig_1724; glutamate synthase (NADPH) small chain: Exig_1723.
  Glycine <=> L-Serine. 5,10-Methylenetetrahydrofolate + Glycine + H2O <=> Tetrahydrofolate + L-Serine (R00945, EC 2.1.2.1). Catalysed by glycine hydroxymethyltransferase: Exig_2693.
  L-Serine => Pyruvate. L-Serine <=> Pyruvate + Ammonia (R00220, EC 4.3.1.17). Catalysed by L-serine dehydratase: Exig_1913, Exig_1914.
  (S)-1-Pyrroline-5-carboxylate => L-Proline. L-Proline + NAD+ <=> (S)-1-Pyrroline-5-carboxylate + NADH + H+ (R01248, EC 1.5.1.2). Catalysed by pyrroline-5-carboxylate reductase: Exig_2898.
  O-Phospho-L-serine => L-Cysteine. O-Phospho-L-serine + Hydrogen sulfide <=> L-Cysteine + Orthophosphate (R07274, EC 2.5.1.47). Catalysed by cysteine synthase: Exig_0056.
  L-Phenylalanine => L-Tyrosine. Tetrahydrobiopterin + L-Phenylalanine + Oxygen <=> Dihydrobiopterin + L-Tyrosine + H2O (R01795, EC 1.14.16.1). Catalysed by phenylalanine-4-hydroxylase: Exig_1060.
  L-Histidinol => L-Histidine. L-Histidinol + 2 NAD+ + H2O <=> L-Histidine + 2 NADH + 2 H+ (R01158, EC 1.1.1.23). Catalysed by histidinol dehydrogenase: Exig_2366.
  L-Leucine <=> 4-Methyl-2-oxopentanoate. L-Leucine + 2-Oxoglutarate <=> 4-Methyl-2-oxopentanoate + L-Glutamate (R01090, EC 2.6.1.42). Catalysed by branched-chain amino acid aminotransferase: Exig_0490.

The pathway described above: Biosynthesis of amino acids - Exiguobacterium sibiricum
KEGG pathway esi01230
Class: Pathway map

This map presents a modular architecture of the biosynthesis pathways of twenty amino acids, which may be viewed as consisting of the core part and its extensions. The core part is the KEGG module for conversion of three-carbon compounds from glyceraldehyde-3P to pyruvate, together with the pathways around serine and glycine. This KEGG module is the most conserved one in the KEGG MODULE database and is found in almost all the completely sequenced genomes. The extensions are the pathways containing the reaction modules RM001, RM033, RM032, and RM002 for biosynthesis of branched-chain amino acids (left) and basic amino acids (bottom), and the pathways for biosynthesis of histidine and aromatic amino acids (top right). It is interesting to note that the so-called essential amino acids that cannot be synthesized in human and other organisms generally appear in these extensions. Furthermore, the bottom extension of basic amino acids appears to be most divergent containing multiple pathways for lysine biosynthesis and multiple gene sets for arginine biosynthesis.

Modules complete in this genome
  Cysteine biosynthesis, serine => cysteine (M00021)
  Shikimate pathway, phosphoenolpyruvate + erythrose-4P => chorismate (M00022)
  Tryptophan biosynthesis, chorismate => tryptophan (M00023)
  Histidine biosynthesis, PRPP => histidine (M00026)
  Ornithine biosynthesis, glutamate => ornithine (M00028)
  Formaldehyde assimilation, ribulose monophosphate pathway (M00345)
  Citrate cycle, first carbon oxidation, oxaloacetate => 2-oxoglutarate (M00010)
  Glycolysis, core module involving three-carbon compounds (M00002)
  PRPP biosynthesis, ribose-5P => PRPP (M00005)
  Pentose phosphate pathway, non-oxidative phase, fructose-6P => ribose-5P (M00007)
  Pentose phosphate pathway, archaea, fructose-6P => ribose-5P (M00580)
  Cysteine biosynthesis, methionine => cysteine (M00609)
  Arginine biosynthesis, ornithine => arginine (M00844)
